Lactobacillus delbrueckii subsp. bulgaricus PB2003/044-T3-4 (Tjmoutinho/Lactobacillus): Galactose metabolism
Organism: Lactobacillus delbrueckii subsp. bulgaricus
16 reactions and 17 genes.
The model file names no subsystems; reactions are grouped by the subsystem or pathway that their identifiers have in BiGG, VMH, KEGG or MetaCyc, so a group may be only a fragment of its pathway.

1. UDPglucose 4-epimerase, EC 5.1.3.2
   UDP-glucose ⇌ UDP-galactose  (cytosol)
   Genes: 784613_._4_._peg_._596

2. UDP-D-galactopyranose furanomutase, EC 5.4.99.9
   UDP-galactose ⇌ UDP-D-galacto-1,4-furanose  (cytosol)
   Genes: 784613_._4_._peg_._1601 or 784613_._4_._peg_._1675

3. UTP:alpha-D-galactose-1-phosphate uridylyltransferase, EC 2.7.7.10
   UTP + D-Galactose 1-phosphate ⇌ PPi + UDP-galactose  (cytosol)
   Genes: 784613_._4_._peg_._1155

4. a-galactosidase (stachyose), EC 3.2.1.22
   H2O + Stachyose → Galactose + Melitose  (cytosol)
   Genes: 784613_._4_._peg_._971

5. melibiose galactohydrolase, EC 3.2.1.22
   H2O + Melibiose ⇌ D-Glucose + Galactose  (cytosol)
   Genes: 784613_._4_._peg_._971

6. ATP:D-galactose 1-phosphotransferase, EC 2.7.1.6
   ATP + Galactose ⇌ ADP + H+ + D-Galactose 1-phosphate  (cytosol)
   Genes: 784613_._4_._peg_._1154

7. Raffinose galactohydrolase, EC 3.2.1.22
   H2O + Melitose → Sucrose + Galactose  (cytosol)
   Genes: 784613_._4_._peg_._971

8. sucrose glucohydrolase, EC 3.2.1.10, 3.2.1.20, 3.2.1.48
   H2O + Sucrose → D-Glucose + D-Fructose  (cytosol)
   Genes: 784613_._4_._peg_._299

9. Lactose 6-phosphate 6-phosphogalactohydrolase, EC 3.2.1.85
   H2O + Lactose-6-phosphate → beta-D-Glucose + 6-Phospho-D-galactose  (cytosol)
   Genes: 784613_._4_._peg_._104

10. D-Galactose 6-phosphate ketol-isomerase, EC 5.3.1.26
   6-Phospho-D-galactose ⇌ D-Tagatose 6-phosphate  (cytosol)
   Genes: 784613_._4_._peg_._755 or 784613_._4_._peg_._754

11. UTP:D-Tagatose 6-phosphate 1-phosphotransferase, EC 2.7.1.11
   UTP + D-Tagatose 6-phosphate ⇌ UDP + H+ + D-Tagatose 1,6-biphosphate  (cytosol)
   Genes: 784613_._4_._peg_._65 or 784613_._4_._peg_._66

12. CTP:D-Tagatose 6-phosphate 1-phosphotransferase, EC 2.7.1.11
   CTP + D-Tagatose 6-phosphate ⇌ H+ + CDP + D-Tagatose 1,6-biphosphate  (cytosol)
   Genes: 784613_._4_._peg_._65 or 784613_._4_._peg_._66

13. ATP:D-tagatose-6-phosphate 1-phosphotransferase, EC 2.7.1.11, 2.7.1.144, 2.7.1.56
   ATP + D-Tagatose 6-phosphate ⇌ ADP + H+ + D-Tagatose 1,6-biphosphate  (cytosol)
   Genes: (784613_._4_._peg_._1044 and 784613_._4_._peg_._97) or (784613_._4_._peg_._616 or 784613_._4_._peg_._946) or (784613_._4_._peg_._65 or 784613_._4_._peg_._66) or 784613_._4_._peg_._1154

14. ITP:D-Tagatose 6-phosphate 1-phosphotransferase, EC 2.7.1.11
   ITP + D-Tagatose 6-phosphate ⇌ H+ + IDP + D-Tagatose 1,6-biphosphate  (cytosol)
   Genes: 784613_._4_._peg_._65 or 784613_._4_._peg_._66

15. D-tagatose 1,6-bisphosphate D-glyceraldehyde-3-phosphate-lyase (glycerone-phosphate-forming), EC 4.1.2.40
   D-Tagatose 1,6-biphosphate ⇌ Glycerone-phosphate + Glyceraldehyde3-phosphate  (cytosol)
   Genes: 784613_._4_._peg_._98

16. rxn03838, EC 3.2.1.22
   H2O + Manninotriose → Galactose + Melibiose  (cytosol)
   Genes: 784613_._4_._peg_._971